Glutathione metabolism in Bacillus cereus HuA3 9
Subsystem of AGORA2 Bacillus cereus HuA3 9, a genome-scale metabolic model of Bacillus cereus HuA3 9, version 2.01. It holds 8 reactions and 13 genes.

- L-cysteinylglycine + H2O → L-cysteine + Glycine in the cytosol. Alanyl Aminopeptidase (Cys-Gly) (EC 3.4.11.1, 3.4.11.2, 3.4.11.23, 3.4.13.-, 3.4.13.18), encoded by (IGA_RS03560 or WP_002064555.1 or IGA_RS10545 or IGA_RS24205) or IGA_RS26215 or (IGA_RS21290 or IGA_RS19610) or IGA_RS11915. Rhea 28786; KEGG R00899; MetaNetX MNXR95828.
- ATP + L-cysteine + L-glutamate → ADP + gamma-L-Glutamyl-L-cysteine + H+ + phosphate in the cytosol. Gamma-Glutamylcysteine Synthetase (EC 6.3.2.2), no gene assigned. Rhea 13288; KEGG R00894; MetaNetX MNXR100074.
- ATP + gamma-L-Glutamyl-L-cysteine + Glycine → ADP + Reduced glutathione + H+ + phosphate in the cytosol. Glutathione Synthetase (EC 6.3.2.3), no gene assigned. Rhea 13560; KEGG R00497; MetaNetX MNXR100450.
- 15(S)-HPETE(1-) + 2 Reduced glutathione ⇌ Oxidized glutathione + H2O + (15S)-15-Hydroxy-5,8,11-cis-13-trans-eicosatetraenoate in the cytosol. Glutathione: 15-HPETE oxidoreductase, encoded by WP_002065095.1.
- 2 Reduced glutathione + Hydrogen peroxide → Oxidized glutathione + 2 H2O in the cytosol. Glutathione Peroxidase (EC 1.11.1.9), encoded by WP_002065095.1 or WP_002065095.1. MetaNetX MNXR2828.
- 5-oxoprolinate + ATP + 2 H2O → ADP + L-glutamate + H+ + phosphate in the cytosol. 5-Oxoproline Amidohydrolase (ATP-Hydrolysing) (Ir) (EC 3.5.2.9), encoded by IGA_RS24150 or WP_002016350.1. MetaNetX MNXR33124.
- L-cysteinylglycine + L-glutamate → Reduced glutathione + H2O in the cytosol. Gamma-glutamyltransferase (EC 2.3.2.2), no gene assigned. MetaNetX MNXR31648.
- N1,N8-Bis(glutathionyl)spermidine + Hydroperoxide ⇌ H2O + ROH + Trypanothione disulfide in the cytosol. trypanothione:hydroperoxide oxidoreductase, encoded by WP_016097043.1 or WP_000924420.1.

Genes: IGA_RS03560, WP_002064555.1, IGA_RS10545, IGA_RS24205, IGA_RS26215, IGA_RS21290, IGA_RS19610, IGA_RS11915, WP_002065095.1, IGA_RS24150, WP_002016350.1, WP_016097043.1, WP_000924420.1